One subsystem of AGORA2 Staphylococcus aureus M1142, a genome-scale metabolic model of Staphylococcus aureus M1142, version 2.01: 6 reactions and 4 genes.

1. (5-Glutamyl)-peptide:amino-acid 5-glutamyltransferase, EC 2.3.2.2
   L-3-Cyanoalanine + L-glutamate + proton <=> gamma-Glutamyl-beta-cyanoalanine + Water  (cytosol)
   Genes: WW9_RS15665

2. (5-Glutamyl)-peptide:amino-acid 5-glutamyltransferase, EC 2.3.2.2
   L-3-Cyanoalanine + L-glutamate + 2 proton => gamma-Glutamyl-3-aminopropiononitrile + Carbon dioxide + Water  (cytosol)
   Genes: WW9_RS15665

3. Alanyl Aminopeptidase (Cys-Gly), EC 3.4.11.1, 3.4.11.2, 3.4.11.23, 3.4.13.-, 3.4.13.18
   L-cysteinylglycine + Water => L-cysteine + Glycine  (cytosol)
   Genes: WW9_RS10705 or WW9_RS05650 or WW9_RS08815

4. Gamma-Glutamylcysteine Synthetase, EC 6.3.2.2
   ATP + L-cysteine + L-glutamate => ADP + gamma-L-Glutamyl-L-cysteine + proton + hydrogenphosphate  (cytosol)

5. Glutathione Synthetase, EC 6.3.2.3
   ATP + gamma-L-Glutamyl-L-cysteine + Glycine => ADP + Reduced glutathione + proton + hydrogenphosphate  (cytosol)

6. Gamma-glutamyltransferase, EC 2.3.2.2
   L-cysteinylglycine + L-glutamate => Reduced glutathione + Water  (cytosol)
   Genes: WW9_RS15665

Genes: WW9_RS15665, WW9_RS10705, WW9_RS05650, WW9_RS08815

Subsystem: Glutathione metabolism